One subsystem of AGORA 1.03 Campylobacter jejuni jejuni NCTC 11168, a genome-scale metabolic model of Campylobacter jejuni jejuni NCTC 11168: 22 reactions and 21 genes.

1. pyruvate carboxylase, EC 6.4.1.1
   ATP + Bicarbonate + pyruvate => ADP + H+ + Oxaloacetate + phosphate  (cytosol)
   Genes: 192222.29.peg.1011 or 192222.29.peg.910

2. citrate synthase, EC 2.3.3.1, 2.3.3.16, 2.3.3.3
   Acetyl-CoA + H2O + Oxaloacetate => Citrate + CoA + H+  (cytosol)

3. Aconitase, EC 4.2.1.3
   Citrate <=> Isocitrate  (cytosol)
   Genes: 192222.29.peg.817

4. aconitase (half-reaction B, Isocitrate hydro-lyase), EC 4.2.1.3
   cis-Aconitate + H2O <=> Isocitrate  (cytosol)
   Genes: 192222.29.peg.817

5. Isocitrate Dehydrogenase (NADP)
   Isocitrate + NADP+ => 2-Oxoglutarate + CO2 + NADPH  (cytosol)
   Genes: 192222.29.peg.518

6. 2-oxoglutarate synthase (rev)
   CO2 + Reduced ferredoxin + Succinyl-CoA <=> 2-Oxoglutarate + CoA + Oxidized ferredoxin + H+  (cytosol)
   Genes: 192222.29.peg.522 and 192222.29.peg.523 and 192222.29.peg.524 and 192222.29.peg.525

7. aconitase (half-reaction A, Citrate hydro-lyase), EC 4.2.1.3
   Citrate <=> cis-Aconitate + H2O  (cytosol)
   Genes: 192222.29.peg.817

8. Oxaloacetate synthase, reversible
   Citrate + CoA + H+ <=> Acetyl-CoA + H2O + Oxaloacetate  (cytosol)
   Genes: 192222.29.peg.1647

9. Malate Dehydrogenase, EC 1.1.1.299, 1.1.1.37
   (S)-malate(2-) + NAD+ <=> H+ + NADH + Oxaloacetate  (cytosol)
   Genes: 192222.29.peg.519

10. phosphoenolpyruvate carboxykinase
   ATP + Oxaloacetate <=> ADP + CO2 + Phosphoenolpyruvate  (cytosol)
   Genes: 192222.29.peg.909

11. succinate dehyrdogenase
   FADH2 + Ubiquinone-8 <=> FAD + Ubiquinol-8  (cytosol)
   Genes: (192222.29.peg.425 or 192222.29.peg.398) and (192222.29.peg.424 or 192222.29.peg.397)

12. fumarate reductase
   Fumarate + Menaquinol 8 => Menaquinone 8 + Succinate  (cytosol)
   Genes: ((192222.29.peg.425 or 192222.29.peg.398) and (192222.29.peg.424 or 192222.29.peg.397)) or (192222.29.peg.424 or 192222.29.peg.397)

13. Malate dehydrogenase (menaquinone 8 as acceptor)
   (S)-malate(2-) + Menaquinone 8 => Menaquinol 8 + Oxaloacetate  (cytosol)
   Genes: 192222.29.peg.381

14. succinate dehydrogenase (irreversible) (menaquinone8)
   Menaquinone 8 + Succinate => Fumarate + Menaquinol 8  (cytosol)
   Genes: (192222.29.peg.396 and 192222.29.peg.397 and 192222.29.peg.398) or (192222.29.peg.424 and 192222.29.peg.425 and 192222.29.peg.426)

15. fumarate reductase, EC 1.3.99.1
   2-Demethylmenaquinol 8 + Fumarate => 2-Demethylmenaquinone 8 + Succinate  (cytosol)
   Genes: ((192222.29.peg.425 or 192222.29.peg.398) and (192222.29.peg.424 or 192222.29.peg.397)) or (192222.29.peg.424 or 192222.29.peg.397)

16. succinate dehydrogenase, EC 1.3.5.1
   FAD + Succinate <=> FADH2 + Fumarate  (cytosol)
   Genes: (192222.29.peg.425 or 192222.29.peg.398) and (192222.29.peg.424 or 192222.29.peg.397)

17. fumarate reductase
   Fumarate + Ubiquinol-8 => Ubiquinone-8 + Succinate  (cytosol)

18. succinate dehydrogenase (irreversible)
   Ubiquinone-8 + Succinate => Fumarate + Ubiquinol-8  (cytosol)
   Genes: ((192222.29.peg.425 or 192222.29.peg.398) and (192222.29.peg.424 or 192222.29.peg.397)) or (192222.29.peg.424 or 192222.29.peg.397)

19. Fumarase, EC 4.2.1.2
   Fumarate + H2O <=> (S)-malate(2-)  (cytosol)
   Genes: 192222.29.peg.1334

20. (S)-Malate:FAD oxidoreductase, irreversible
   FAD + (S)-malate(2-) => FADH2 + Oxaloacetate  (cytosol)
   Genes: 192222.29.peg.381

21. Malate dehydrogenase (ubiquinone 8 as acceptor)
   (S)-malate(2-) + Ubiquinone-8 => Oxaloacetate + Ubiquinol-8  (cytosol)
   Genes: 192222.29.peg.381

22. succinyl-CoA synthetase (ADP-forming), EC 6.2.1.5
   ATP + CoA + Succinate <=> ADP + phosphate + Succinyl-CoA  (cytosol)
   Genes: 192222.29.peg.520 and 192222.29.peg.521

Subsystem: Citric acid cycle